Plasmodium falciparum 3D7_GCF_000002765.6.faa (wupeng1998/PEAR): Purine and Pyrimidine Biosynthesis
Organism: Plasmodium falciparum 3D7
23 reactions and 17 genes.
The model file names no subsystems; reactions are grouped by the subsystem or pathway that their identifiers have in BiGG, VMH, KEGG or MetaCyc, so a group may be only a fragment of its pathway.

1. Adenylosuccinate synthase (ADSS), EC 6.3.4.4
   L-Aspartate + GTP + IMP => N6-(1,2-Dicarboxyethyl)-AMP + GDP + 2 H+ + Phosphate  (cytosol)
   Genes: XP_001350257.1
   Rhea 15753, 15754; KEGG R01135; MetaNetX MNXR95495

2. Adenylsuccinate lyase (ADSL1r), EC 4.3.2.2
   N6-(1,2-Dicarboxyethyl)-AMP <=> AMP + Fumarate  (cytosol)
   Genes: XP_001349577.1
   Rhea 16853, 16854; KEGG R01083; MetaNetX MNXR95493

3. Adenylosuccinate lyase (ADSL2r), EC 4.3.2.2
   (S)-2-[5-Amino-1-(5-phospho-D-ribosyl)imidazole-4-carboxamido]succinate <=> 5-Amino-1-(5-Phospho-D-ribosyl)imidazole-4-carboxamide + Fumarate  (cytosol)
   Genes: XP_001349577.1
   Rhea 23920, 23921; KEGG R04559; MetaNetX MNXR108966

4. Phosphoribosylaminoimidazolecarboxamide formyltransferase (AICART), EC 2.1.2.3
   10-Formyltetrahydrofolate + 5-Amino-1-(5-Phospho-D-ribosyl)imidazole-4-carboxamide <=> 5-Formamido-1-(5-phospho-D-ribosyl)imidazole-4-carboxamide + 5,6,7,8-Tetrahydrofolate  (cytosol)
   Rhea 22192, 22193; KEGG R04560; MetaNetX MNXR95639

5. IMP cyclohydrolase (IMPC), EC 2.1.2.3, 3.5.4.10
   H2O + IMP <=> 5-Formamido-1-(5-phospho-D-ribosyl)imidazole-4-carboxamide  (cytosol)
   Rhea 18445, 18446; KEGG R01127; MetaNetX MNXR100783

6. Phosphoribosylglycinamide formyltransferase (GARFT), EC 2.1.2.2
   10-Formyltetrahydrofolate + N1-(5-Phospho-D-ribosyl)glycinamide <=> N2-Formyl-N1-(5-phospho-D-ribosyl)glycinamide + H+ + 5,6,7,8-Tetrahydrofolate  (cytosol)
   Rhea 15053, 15054; KEGG R04325; MetaNetX MNXR99623

7. Phosphoribosylformylglycinamidine synthase (PRFGS), EC 6.3.5.3
   ATP + N2-Formyl-N1-(5-phospho-D-ribosyl)glycinamide + L-Glutamine + H2O => ADP + 2-(Formamido)-N1-(5-phospho-D-ribosyl)acetamidine + L-Glutamate + 2 H+ + Phosphate  (cytosol)
   Rhea 17129, 17130; MetaNetX MNXR138721

8. Phosphoribosylaminoimidazole synthase (PRAIS), EC 6.3.3.1
   ATP + 2-(Formamido)-N1-(5-phospho-D-ribosyl)acetamidine => ADP + 5-amino-1-(5-phospho-D-ribosyl)imidazole + H+ + Phosphate  (cytosol)
   Rhea 23032, 23033; MetaNetX MNXR138720

9. Fumarate dependent DHORD (DHORDfum), EC 1.3.98.1
   (S)-Dihydroorotate + Fumarate => Orotate + Succinate  (cytosol)
   Rhea 30059, 30060; KEGG R01867; MetaNetX MNXR97425

10. Orotate phosphoribosyltransferase (ORPT), EC 2.4.2.10
   Orotidine 5'-phosphate + Diphosphate <=> Orotate + 5-Phospho-alpha-D-ribose 1-diphosphate  (cytosol)
   Genes: XP_001347509.1 or XP_001351684.1
   Rhea 10380, 10381; KEGG R01870; MetaNetX MNXR102231

11. Glutamine phosphoribosyldiphosphate amidotransferase (GLUPRT), EC 2.4.2.14
   L-Glutamine + H2O + 5-Phospho-alpha-D-ribose 1-diphosphate => L-Glutamate + Diphosphate + 5-Phospho-beta-D-ribosylamine  (cytosol)
   Rhea 14905, 14906; KEGG R01072; MetaNetX MNXR100287

12. Phosphoribosylglycinamide synthase (PRAGSr), EC 6.3.4.13
   ATP + Glycine + 5-Phospho-beta-D-ribosylamine <=> ADP + N1-(5-Phospho-D-ribosyl)glycinamide + H+ + Phosphate  (cytosol)
   KEGG R04144; MetaNetX MNXR103139

13. Aminoimidazole riboside kinase (AIRSK)
   Aminoimidazole-riboside + ATP => ADP + 5-amino-1-(5-phospho-D-ribosyl)imidazole + 3 H+  (cytosol)
   MetaNetX MNXR95647

14. Aspartate carbamoyltransferase (ASPCT), EC 2.1.3.2
   L-Aspartate + Carbamoyl phosphate => N-Carbamoyl-L-aspartate + H+ + Phosphate  (cytosol)
   Genes: XP_001350162.1
   Rhea 20013, 20014; KEGG R01397; MetaNetX MNXR96080

15. Dihydroorotase (DHORTS), EC 3.5.2.3
   (S)-Dihydroorotate + H2O <=> N-Carbamoyl-L-aspartate + H+  (cytosol)
   Genes: XP_001348871.1
   Rhea 24296, 24297; KEGG R01993; MetaNetX MNXR97428

16. CTP synthase (glutamine) (CTPS2), EC 6.3.4.2
   ATP + L-Glutamine + H2O + UTP => ADP + CTP + L-Glutamate + 2 H+ + Phosphate  (cytosol)
   Genes: XP_001348273.1
   Rhea 26426, 26427; KEGG R00573; MetaNetX MNXR96945

17. IMP dehydrogenase (IMPD), EC 1.1.1.205
   H2O + IMP + NAD+ => H+ + NADH + Xanthosine 5'-phosphate  (cytosol)
   Genes: XP_001352079.1
   Rhea 11708, 11709; KEGG R01130; MetaNetX MNXR100830

18. GMP synthase (GMPS2), EC 6.3.5.2
   ATP + L-Glutamine + H2O + Xanthosine 5'-phosphate => AMP + L-Glutamate + GMP + 2 H+ + Diphosphate  (cytosol)
   Genes: XP_001347408.1
   Rhea 11680, 11681; KEGG R01231; MetaNetX MNXR100384

19. Guanylate kinase  GMPdATP (GK2), EC 2.7.4.8
   DATP + GMP <=> DADP + GDP  (cytosol)
   MetaNetX MNXR100145

20. Orotidine-5'-phosphate decarboxylase (OMPDC), EC 4.1.1.23
   H+ + Orotidine 5'-phosphate => CO2 + UMP  (cytosol)
   Genes: XP_001347509.1 or XP_001351684.1
   Rhea 11596, 11597; KEGG R00965; MetaNetX MNXR102190

21. Phosphoribosylaminoimidazolesuccinocarboxamide synthase (PRASCSi), EC 6.3.2.6
   5-amino-1-(5-phospho-D-ribosyl)imidazole-4-carboxylate + L-Aspartate + ATP => (S)-2-[5-Amino-1-(5-phospho-D-ribosyl)imidazole-4-carboxamido]succinate + ADP + H+ + Phosphate  (cytosol)
   Rhea 22628, 22629; KEGG R04591; MetaNetX MNXR108987

22. YUMP synthetase (YUMPS)
   Alpha-D-Ribose 5-phosphate + Uracil <=> H2O + Pseudouridine 5 phosphate  (cytosol)
   Genes: XP_001347460.1 or XP_001348347.1 or XP_001350682.1 or XP_001351720.1 or XP_001351959.2 or XP_002808812.1 or (XP_001350676.1 and XP_001350682.1 and XP_001351773.1)
   MetaNetX MNXR103310

23. MNXR70450 (BARB)
   H2O + NAD+ + Uracil <=> Barbiturate + H+ + NADH  (cytosol)